Lactobacillus gasseri SJ-9E-US (Tjmoutinho/Lactobacillus): One carbon pool by folate
Organism: Lactobacillus gasseri
8 reactions and 5 genes.
The model file names no subsystems; reactions are grouped by the subsystem or pathway that their identifiers have in BiGG, VMH, KEGG or MetaCyc, so a group may be only a fragment of its pathway.

1. 5,10-methylenetetrahydrofolate:NADP+ oxidoreductase, EC 1.5.1.5
   NADP + 5-10-Methylenetetrahydrofolate ⇌ NADPH + 5-10-Methenyltetrahydrofolate  (cytosol)
   Genes: 575603_._3_._peg_._171 and 575603_._3_._peg_._171

2. 5,10-Methenyltetrahydrofolate 5-hydrolase(decyclizing), EC 3.5.4.9
   H2O + 5-10-Methenyltetrahydrofolate ⇌ H+ + 10-Formyltetrahydrofolate  (cytosol)
   Genes: 575603_._3_._peg_._438 or (575603_._3_._peg_._171 and 575603_._3_._peg_._171)

3. Formate:tetrahydrofolate ligase (ADP-forming), EC 6.3.4.3
   ATP + Formate + Tetrahydrofolate ⇌ ADP + Phosphate + 10-Formyltetrahydrofolate  (cytosol)
   Genes: 575603_._3_._peg_._438

4. 5-Formyltetrahydrofolate:L-glutamate N-formiminotransferase, EC 2.1.2.5
   L-Glutamate + 5-Formyltetrahydrofolate ⇌ H+ + Tetrahydrofolate + N-Formyl-L-glutamate  (cytosol)
   Genes: 575603_._3_._peg_._181

5. 5,6,7,8-Tetrahydrofolate:NADP+ oxidoreductase, EC 1.5.1.3
   NADP + Tetrahydrofolate ⇌ NADPH + H+ + Dihydrofolate  (cytosol)
   Genes: 575603_._3_._peg_._251

6. Dihydrofolate:NADP+ oxidoreductase, EC 1.5.1.3
   NADP + Dihydrofolate ⇌ NADPH + H+ + Folate  (cytosol)
   Genes: 575603_._3_._peg_._251

7. 5-Formyltetrahydrofolate cyclo-ligase (ADP-forming), EC 6.3.3.2
   ATP + 5-Formyltetrahydrofolate → ADP + Phosphate + 5-10-Methenyltetrahydrofolate  (cytosol)
   Genes: 575603_._3_._peg_._805

8. 5-methyltetrahydrofolate:NAD+ oxidoreductase, EC 1.5.1.20
   NADH + H+ + 5-10-Methylenetetrahydrofolate → NAD + 5-Methyltetrahydrofolate  (cytosol)